Path2Models BMID000000141821: Selenocompound metabolism
Organism: Salmonella schwarzengrund (strain CVM19633)
14 reactions and 24 genes.
The model assigns no subsystems; reactions are grouped by the KEGG pathway of their KEGG reaction, so a group may be only a fragment of its pathway. Arrows are two-way because the pipeline did not curate directions.

reaction | equation | compartment | EC | gene rule | PMID
MNXR15372_i: Hydrogen selenide:NADP+ oxidoreductase | 2 H(+) + 3 H2O + 3 NADP(+) + hydrogen selenide ⇌ 5 H(+) + selenous acid + 3 NADPH | intracellular | 1.8.1.2, 1.8.1.9 | SeSA_A1072 | -
MNXR57135_i: selenite:reduced acceptor oxidoreductase | selenic acid + AH2 ⇌ selenous acid + H2O + an oxidized electron acceptor | intracellular | 1.97.1.9 | SeSA_A1600 or SeSA_A1601 | -
MNXR61124_i: R09367 | H(+) + selenous acid + 4 glutathione ⇌ glutathione disulfide(2-) + 3 H2O + selenodiglutathione(2-) | intracellular | - | - | -
MNXR57189_i: L-selenocysteine selenide-lyase (L-alanine-forming) | H(+) + L-alanine zwitterion + an oxidized electron acceptor + hydrogen selenide ⇌ AH2 + L-selenocysteine zwitterion | intracellular | 4.4.1.16 | SeSA_A1470 or MetaCyc_GH9O_1953_MONOMER | -
MNXR15849_i: O-phosphorylhomoserine:selenocysteine Se-(3-amino-3-carboxypropyl)transferase | H(+) + O-phosphonato-L-homoserine(2-) + L-selenocysteine zwitterion ⇌ H(+) + L-selenocystathionine + phosphate | intracellular | 2.5.1.-, 2.5.1.48 | SeSA_A4317 | -
MNXR11613_i: O4-succinyl-L-homoserine:L-selenocysteine Se-(3-amino-3-carboxypropyl)transferase | H(+) + L-selenocystathionine + succinate(2-) ⇌ L-selenocysteine zwitterion + O-succinyl-L-homoserinate(1-) | intracellular | 2.5.1.48 | SeSA_A4317 | -
MNXR15847_i: Selenocystathionine L-homocysteine-lyase (deaminating) | 2 H(+) + NH4(+) + pyruvate + selenohomocysteine ⇌ 2 H(+) + L-selenocystathionine + H2O | intracellular | 4.4.1.8 | SeSA_A1562 or SeSA_A1669 or SeSA_A3344 or MetaCyc_GH9O_3935_MONOMER | -
MNXR4805_i: ATP:selenide, water phosphotransferase | H2O + ATP + hydrogen selenide ⇌ H(+) + selenophosphate + AMP + phosphate | intracellular | 2.7.9.3 | SeSA_A1391 or MetaCyc_GH9O_2043_MONOMER | -
MNXR55909_i: selenophosphate:L-seryl-tRNASec selenium transferase | H(+) + phosphate + L-selenocysteinyl-tRNA(Sec) ⇌ selenophosphate + L-seryl-tRNA(Sec) | intracellular | 2.9.1.1 | SeSA_A3883 or SeSA_A3975 or SeSA_A4697 or MetaCyc_GH9O_4565_MONOMER | -
MNXR55908_i: ATP:selenate adenylyltransferase | 2 H(+) + selenic acid + ATP ⇌ 2 H(+) + diphosphate(3-) + adenosine 5'-phosphoselenate | intracellular | 2.7.7.4 | SeSA_A3085 or SeSA_A3086 or MetaCyc_GH9O_3640_MONOMER or MetaCyc_GH9O_3641_MONOMER | -
MNXR59708_i: Selenomethionine:tRNAMet ligase (AMP-forming) | diphosphate(3-) + AMP + Sem-tRNA(Met) ⇌ L-selenomethionine + ATP + tRNA(Met) | intracellular | 6.1.1.10 | SeSA_A2393 | -
MNXR61122_i: 5-methyltetrahydropteroyltri-L-glutamate:L-selenohomocysteine Se-methyltransferase | 5 H(+) + L-selenomethionine + tetrahydropteroyltri-L-glutamate(4-) ⇌ 5 H(+) + selenohomocysteine + 5-methyltetrahydropteroyltri-L-glutamate(4-) | intracellular | 2.1.1.13, 2.1.1.14 | SeSA_A4172 or SeSA_A4401 or MetaCyc_GH9O_4909_MONOMER | -
MNXR61123_i: Se-methyl-L-selenocysteine methaneselenol-lyase (deaminating; pyruvate-forming) | H2O + Se-methyl-L-selenocysteine zwitterion ⇌ NH4(+) + pyruvate + methylselenol | intracellular | 4.4.1.16 | SeSA_A1470 | -
MNXR61128_i: methaneselenol:NADP+ oxidoreductase | 2 H2O + 2 NADP(+) + methylselenol ⇌ 2 H(+) + Methylselenic acid + 2 NADPH | intracellular | 1.8.1.9 | SeSA_A1072 | -

Genes: SeSA_A1072, SeSA_A1391, MetaCyc_GH9O_2043_MONOMER, SeSA_A2393, SeSA_A1600, SeSA_A1601, SeSA_A4317, SeSA_A1470, MetaCyc_GH9O_1953_MONOMER, SeSA_A3085, SeSA_A3086, MetaCyc_GH9O_3640_MONOMER, MetaCyc_GH9O_3641_MONOMER, SeSA_A3883, SeSA_A3975, SeSA_A4697, MetaCyc_GH9O_4565_MONOMER, SeSA_A1562, SeSA_A1669, SeSA_A3344, MetaCyc_GH9O_3935_MONOMER, SeSA_A4172, SeSA_A4401, MetaCyc_GH9O_4909_MONOMER